NAD metabolism in Streptococcus mutans 66 2A
Subsystem of AGORA2 Streptococcus mutans 66 2A, a genome-scale metabolic model of Streptococcus mutans 66 2A, version 2.01. It holds 14 reactions and 16 genes.

reaction | equation | compartment | EC | gene rule | PMID
NADK: NAD Kinase | ATP + NAD+ => ADP + H+ + NADP+ | cytosol | 2.7.1.23 | SMU94_RS07365 | -
NADK2: NAD kinase (dTTP) | dTTP + NAD+ => dTDP + H+ + NADP+ | cytosol | 2.7.1.23 | SMU94_RS07365 | -
NMNAT: nicotinamide-nucleotide adenylyltransferase | ATP + H+ + NMN => NAD+ + Diphosphate | cytosol | 2.7.7.1, 2.7.7.18 | SMU94_RS04570 | -
NMNPH: NMN phosphatase | ADP + H+ + NMN => ATP + N-Ribosylnicotinamide | cytosol | 3.1.3.2 | SMU94_RS06365 | -
PNP: Purine-Nucleoside Phosphorylase | phosphate + N-Ribosylnicotinamide <=> H+ + Nicotinamide + alpha-D-Ribose 1-phosphate | cytosol | 2.4.2.-, 2.4.2.1 | (SMU94_RS00710 or SMU94_RS00700) or SMU94_RS00710 or (WP_002275683.1 or WP_032528412.1 or WP_002265629.1) | -
NNAM: nicotinamidase | H2O + Nicotinamide => Nicotinate + Ammonium | cytosol | 3.5.1.19 | SMU94_RS04630 | -
NAPRT: NAPRTase | H+ + Nicotinate + 5-Phospho-alpha-D-ribose 1-diphosphate => Nicotinate D-ribonucleotide + Diphosphate | cytosol | 2.4.2.11 | WP_002304297.1 or SMU94_RS05710 | -
NNATr: Nicotinate-Nucleotide Adenylyltransferase | ATP + H+ + Nicotinate D-ribonucleotide => Deamino-NAD+ + Diphosphate | cytosol | 2.7.7.1, 2.7.7.18 | 857111.3.967_4.peg | -
NADS1: NAD synthase (nh3) | ATP + Deamino-NAD+ + Ammonium => AMP + H+ + NAD+ + Diphosphate | cytosol | 6.3.1.5, 6.3.5.1 | 857111.3.726.peg | -
NADS2: NAD Synthase (Glutamine-Hydrolysing) | ATP + Deamino-NAD+ + L-glutamine + H2O => AMP + L-glutamate + H+ + NAD+ + Diphosphate | cytosol | 6.3.5.1 | WP_002304707.1 | -
NNDMBRT: Nicotinate-nucleotide dimethylbenzimidazole phosphoribosyltransferase | 5,6-Dimethylbenzimidazole + Nicotinate D-ribonucleotide => N1-(5-Phospho-alpha-D-ribosyl)-5,6-dimethylbenzimidazole + H+ + Nicotinate | cytosol | 2.4.2.21 | - | -
NP1_r: nucleotide phosphatase | H+ + Nicotinate + alpha-D-Ribose 1-phosphate <=> Nicotinate D-ribonucleoside + phosphate | cytosol | 2.4.2.1 | (SMU94_RS00710 or SMU94_RS00700) or (WP_002265629.1 or WP_032528412.1 or WP_002275683.1) | -
NT5C: Nicotinate D-Ribonucleotide Phosphohydrolase | H2O + Nicotinate D-ribonucleotide => Nicotinate D-ribonucleoside + phosphate | cytosol | 3.1.3.-, 3.1.3.5 | SMU94_RS03390 | -
NPR: NADH peroxidase | Hydrogen peroxide + H+ + NADH => 2 H2O + NAD+ | cytosol | - | SMU94_RS06240 or SMU94_RS06240 | -